One subsystem of SRR9205866.asm1 (Gibbons-Lab/2021_microbiome_course_data), a genome-scale metabolic model of an organism or community that the file does not name: 4 reactions and 1 gene.
The model file names no subsystems; reactions are grouped by the subsystem or pathway that their identifiers have in BiGG, VMH, KEGG or MetaCyc, so a group may be only a fragment of its pathway.

1. Hydroxymethylglutaryl CoA reductase, EC 1.1.1.34
   CoA + R Mevalonate + 2 NADP+ <=> 2 H+ + Hydroxymethylglutaryl CoA + 2 NADPH  (cytosol)

2. Mevalonate kinase  atp, EC 2.7.1.36
   ATP + R Mevalonate => R 5 Phosphomevalonate + ADP + H+  (cytosol)
   Genes: k141_64_9

3. Phosphomevalonate kinase, EC 2.7.4.2
   R 5 Phosphomevalonate + ATP => R 5 Diphosphomevalonate + ADP  (cytosol)

4. Diphosphomevalonate decarboxylase, EC 4.1.1.33
   R 5 Diphosphomevalonate + ATP => ADP + CO2 + Isopentenyl diphosphate + Phosphate  (cytosol)

Subsystem: Sterol Biosynthesis